Pathway: Biosynthesis of secondary metabolites - Enoplosus armatus (old wife) (part 1 of 2)
KEGG pathway earm01110
Organism: Enoplosus armatus (old wife) (Eukaryotes > Animals > Fishes > other Teleostei)
The steps and any description are KEGG's general ones. This genome's genes are matched to them by orthology.
Only part of this genome's gene assignments is listed here.
Class: Pathway map

[Heme biosynthesis, animals and fungi, glycine => heme (module M00868, complete in this genome)]
(1) Glycine <=> 5-Aminolevulinate. Succinyl-CoA + Glycine <=> 5-Aminolevulinate + CoA + CO2 (R00830, EC 2.3.1.37). Catalysed by 5-aminolevulinate synthase: alas1 (139282447), 139288834, alas2 (139289102).
(2) 5-Aminolevulinate <=> Porphobilinogen. 2 5-Aminolevulinate <=> Porphobilinogen + 2 H2O (R00036, EC 4.2.1.24). Catalysed by porphobilinogen synthase: alad (139300975).
(3) Porphobilinogen <=> Hydroxymethylbilane. 4 Porphobilinogen + H2O <=> Hydroxymethylbilane + 4 Ammonia (R00084, EC 2.5.1.61). Catalysed by hydroxymethylbilane synthase: 139285234.
(4) Hydroxymethylbilane <=> Uroporphyrinogen III. Hydroxymethylbilane <=> Uroporphyrinogen III + H2O (R03165, EC 4.2.1.75). Catalysed by uroporphyrinogen-III synthase: uros (139303186).
(5) Uroporphyrinogen III <=> Coproporphyrinogen III. Uroporphyrinogen III <=> Coproporphyrinogen III + 4 CO2 (R03197, EC 4.1.1.37). Catalysed by uroporphyrinogen decarboxylase: urod (139296515).
(6) Coproporphyrinogen III <=> Protoporphyrinogen IX. Coproporphyrinogen III + Oxygen <=> Protoporphyrinogen IX + 2 CO2 + 2 H2O (R03220, EC 1.3.3.3). Catalysed by coproporphyrinogen III oxidase: cpox (139287882).
(7) Protoporphyrinogen IX <=> Protoporphyrin. Protoporphyrinogen IX + 3 Oxygen <=> Protoporphyrin + 3 Hydrogen peroxide (R03222, EC 1.3.3.4). Catalysed by protoporphyrinogen/coproporphyrinogen III oxidase: ppox (139290405).
(8) Protoporphyrin <=> Heme. Protoporphyrin + Fe2+ <=> Heme + 2 H+ (R00310, EC 4.98.1.1). Catalysed by protoporphyrin/coproporphyrin ferrochelatase: fech (139301569).

[C5 isoprenoid biosynthesis, mevalonate pathway (module M00095, complete in this genome)]
(1) Acetyl-CoA <=> Acetoacetyl-CoA. 2 Acetyl-CoA <=> CoA + Acetoacetyl-CoA (R00238, EC 2.3.1.16, 2.3.1.9). Catalysed by acetyl-CoA C-acetyltransferase: acat1 (139294902), acat2 (139301983); acetyl-CoA acyltransferase 2: acaa2 (139284084); acetyl-CoA acyltransferase: hadhb (139302049); acetyl-CoA acyltransferase 1: acaa1 (139299791).
(2) Acetoacetyl-CoA + Acetyl-CoA <=> (S)-3-Hydroxy-3-methylglutaryl-CoA. (S)-3-Hydroxy-3-methylglutaryl-CoA + CoA <=> Acetyl-CoA + H2O + Acetoacetyl-CoA (R01978, EC 2.3.3.10). Catalysed by hydroxymethylglutaryl-CoA synthase: hmgcs1 (139301506).
(3) (S)-3-Hydroxy-3-methylglutaryl-CoA <=> (R)-Mevalonate. (R)-Mevalonate + CoA + 2 NADP+ <=> (S)-3-Hydroxy-3-methylglutaryl-CoA + 2 NADPH + 2 H+ (R02082, EC 1.1.1.34). Catalysed by hydroxymethylglutaryl-CoA reductase (NADPH): hmgcra (139284018), 139300876.
(4) (R)-Mevalonate <=> (R)-5-Phosphomevalonate. ATP + (R)-Mevalonate <=> ADP + (R)-5-Phosphomevalonate (R02245, EC 2.7.1.36). Catalysed by mevalonate kinase: mvk (139284393).
(5) (R)-5-Phosphomevalonate <=> (R)-5-Diphosphomevalonate. ATP + (R)-5-Phosphomevalonate <=> ADP + (R)-5-Diphosphomevalonate (R03245, EC 2.7.4.2). Catalysed by phosphomevalonate kinase: pmvk (139290540).
(6) (R)-5-Diphosphomevalonate <=> Isopentenyl diphosphate. Reaction R01121.
(7) Isopentenyl diphosphate <=> Dimethylallyl diphosphate (R01123, EC 5.3.3.2). Catalysed by isopentenyl-diphosphate Delta-isomerase: idi1 (139304138).

[C10-C20 isoprenoid biosynthesis, non-plant eukaryotes (module M00367, complete in this genome)]
(1) Dimethylallyl diphosphate + Isopentenyl diphosphate <=> Geranyl diphosphate. Dimethylallyl diphosphate + Isopentenyl diphosphate <=> Diphosphate + Geranyl diphosphate (R01658, EC 2.5.1.1). Catalysed by farnesyl diphosphate synthase: fdps (139290449); geranylgeranyl diphosphate synthase, type III: ggps1 (139294379).
(2) Geranyl diphosphate + Isopentenyl diphosphate <=> trans,trans-Farnesyl diphosphate. Geranyl diphosphate + Isopentenyl diphosphate <=> Diphosphate + trans,trans-Farnesyl diphosphate (R02003, EC 2.5.1.10). Catalysed by farnesyl diphosphate synthase: fdps; geranylgeranyl diphosphate synthase, type III: ggps1.
(3) trans,trans-Farnesyl diphosphate + Isopentenyl diphosphate <=> Geranylgeranyl diphosphate. trans,trans-Farnesyl diphosphate + Isopentenyl diphosphate <=> Diphosphate + Geranylgeranyl diphosphate (R02061, EC 2.5.1.29). Catalysed by geranylgeranyl diphosphate synthase, type III: ggps1.

[Ergocalciferol biosynthesis, FPP => ergosterol/ergocalciferol (module M00102, partly present)]
(1) trans,trans-Farnesyl diphosphate <=> Presqualene diphosphate. 2 trans,trans-Farnesyl diphosphate <=> Diphosphate + Presqualene diphosphate (R00702, EC 2.5.1.21). Catalysed by farnesyl-diphosphate farnesyltransferase: fdft1 (139301891).
(2) Presqualene diphosphate <=> Squalene. Presqualene diphosphate + NADPH + H+ <=> Diphosphate + Squalene + NADP+ (R02872, EC 2.5.1.21). Catalysed by farnesyl-diphosphate farnesyltransferase: fdft1.
(3) Squalene <=> (S)-2,3-Epoxysqualene. Squalene + Oxygen + [Reduced NADPH---hemoprotein reductase] <=> (S)-2,3-Epoxysqualene + [Oxidized NADPH---hemoprotein reductase] + H2O (R02874, EC 1.14.14.17). Catalysed by squalene monooxygenase: sqlea (139290755).
(4) (S)-2,3-Epoxysqualene <=> Lanosterol (R03199, EC 5.4.99.7). Catalysed by lanosterol synthase: lss (139292440).
(5) Lanosterol <=> 4,4-Dimethyl-5alpha-cholesta-8,14,24-trien-3beta-ol. Lanosterol + 3 [Reduced NADPH---hemoprotein reductase] + 3 Oxygen <=> 4,4-Dimethyl-5alpha-cholesta-8,14,24-trien-3beta-ol + Formate + 3 [Oxidized NADPH---hemoprotein reductase] + 4 H2O (R05640, EC 1.14.14.154). Catalysed by sterol 14alpha-demethylase: cyp51a1 (139298796).
(6) 4,4-Dimethyl-5alpha-cholesta-8,14,24-trien-3beta-ol <=> 14-Demethyllanosterol. 14-Demethyllanosterol + NADP+ <=> 4,4-Dimethyl-5alpha-cholesta-8,14,24-trien-3beta-ol + NADPH + H+ (R05639, EC 1.3.1.70). Catalysed by Delta14-sterol reductase: tm7sf2 (139295647); Delta14-sterol reductase (lamin-B receptor): lbr (139301948).
(7) 14-Demethyllanosterol <=> 4alpha-Methylzymosterol-4-carboxylate. 14-Demethyllanosterol + 6 Ferrocytochrome b5 + 3 Oxygen + 6 H+ <=> 4alpha-Methylzymosterol-4-carboxylate + 6 Ferricytochrome b5 + 4 H2O (R07509, EC 1.14.18.9). Catalysed by methylsterol monooxygenase: msmo1 (139290855).
(8) 4alpha-Methylzymosterol-4-carboxylate <=> 3-Keto-4-methylzymosterol. 4alpha-Methylzymosterol-4-carboxylate + NADP+ <=> 3-Keto-4-methylzymosterol + NADPH + H+ + CO2 (R07494, EC 1.1.1.170). Catalysed by sterol-4alpha-carboxylate 3-dehydrogenase (decarboxylating): nsdhl (139291657).
(9) 3-Keto-4-methylzymosterol <=> 4alpha-Methylzymosterol. 3-Keto-4-methylzymosterol + NADPH + H+ <=> 4alpha-Methylzymosterol + NADP+ (R07495, EC 1.1.1.270). Catalysed by 17beta-estradiol 17-dehydrogenase / 3beta-hydroxysteroid 3-dehydrogenase: hsd17b7 (139287667), 139296440.
(10) 4alpha-Methylzymosterol <=> 4alpha-Carboxy-5alpha-cholesta-8,24-dien-3beta-ol. 4alpha-Methylzymosterol + 6 Ferrocytochrome b5 + 3 Oxygen + 6 H+ <=> 4alpha-Carboxy-5alpha-cholesta-8,24-dien-3beta-ol + 6 Ferricytochrome b5 + 4 H2O (R12403, EC 1.14.18.9). Catalysed by methylsterol monooxygenase: msmo1.
(11) 4alpha-Carboxy-5alpha-cholesta-8,24-dien-3beta-ol <=> Zymosterone. 4alpha-Carboxy-5alpha-cholesta-8,24-dien-3beta-ol + NADP+ <=> Zymosterone + NADPH + H+ + CO2 (R12404, EC 1.1.1.170). Catalysed by sterol-4alpha-carboxylate 3-dehydrogenase (decarboxylating): nsdhl.
(12) Zymosterone <=> Zymosterol. Zymosterone + NADPH + H+ <=> Zymosterol + NADP+ (R12405, EC 1.1.1.270). Catalysed by 17beta-estradiol 17-dehydrogenase / 3beta-hydroxysteroid 3-dehydrogenase: hsd17b7, 139296440.
(13) Zymosterol <=> Fecosterol. Reaction R04427.
(14) Fecosterol => Episterol. Reaction R07497.
(15) Episterol <=> 5-Dehydroepisterol. Episterol + 2 Ferrocytochrome b5 + Oxygen + 2 H+ <=> 5-Dehydroepisterol + 2 Ferricytochrome b5 + 2 H2O (R07491, EC 1.14.19.20). Catalysed by Delta7-sterol 5-desaturase: 139287013, sc5d (139295515).
(16) 5-Dehydroepisterol <=> Ergosta-5,7,22,24(28)-tetraen-3beta-ol. Reaction R07506.
(17) Ergosta-5,7,22,24(28)-tetraen-3beta-ol <=> Ergosterol. Reaction R05641.
(18) Ergosterol => Vitamin D2. Ergosterol + hn <=> Vitamin D2 (R03677). Non-enzymatic.

[Photorespiration (module M00532, partly present)]
(1) D-Ribulose 1,5-bisphosphate <=> 2-Phosphoglycolate + 3-Phospho-D-glycerate. Reaction R03140.
(2) 2-Phosphoglycolate <=> Glycolate. 2-Phosphoglycolate + H2O <=> Glycolate + Orthophosphate (R01334, EC 3.1.3.18). Catalysed by phosphoglycolate phosphatase: pgp (139303537).
(3) Glycolate + Oxygen <=> Glyoxylate + Hydrogen peroxide (R00475, EC 1.1.3.15). Catalysed by (S)-2-hydroxy-acid oxidase: hao2 (139292575), hao1 (139300435).
(4) Hydrogen peroxide <=> Oxygen. 2 Hydrogen peroxide <=> Oxygen + 2 H2O (R00009, EC 1.11.1.6). Catalysed by catalase: cat (139286842).
(5) From the product of step 3: Glyoxylate + L-Glutamate <=> 2-Oxoglutarate + Glycine. Glycine + 2-Oxoglutarate <=> Glyoxylate + L-Glutamate (R00372, EC 2.6.1.44). Catalysed by alanine-glyoxylate transaminase / serine-glyoxylate transaminase / serine-pyruvate transaminase: agxta (139287979), agxtb (139296787).
Alternative to step 5: Glyoxylate => Glycine. L-Alanine + Glyoxylate <=> Pyruvate + Glycine (R00369, EC 2.6.1.44). Catalysed by alanine-glyoxylate transaminase / serine-glyoxylate transaminase / serine-pyruvate transaminase: agxta, agxtb.
(6) Glycine <=> L-Serine. 5,10-Methylenetetrahydrofolate + Glycine + H2O <=> Tetrahydrofolate + L-Serine (R00945, EC 2.1.2.1). Catalysed by glycine hydroxymethyltransferase: shmt2 (139282431), 139288981, shmt1 (139300215).
(7) L-Serine + Glyoxylate <=> Hydroxypyruvate + Glycine (R00588, EC 2.6.1.45). Catalysed by alanine-glyoxylate transaminase / serine-glyoxylate transaminase / serine-pyruvate transaminase: agxta, agxtb.
(8) Hydroxypyruvate <=> D-Glycerate. D-Glycerate + NAD+ <=> Hydroxypyruvate + NADH + H+ (R01388, EC 1.1.1.81). Catalysed by glyoxylate/hydroxypyruvate reductase: grhpra (139291288), grhprb (139300212). Alternatively: D-Glycerate + NADP+ <=> Hydroxypyruvate + NADPH + H+ (R01392, EC 1.1.1.79, 1.1.1.81). Catalysed by glyoxylate/hydroxypyruvate reductase: grhpra, grhprb.
(9) D-Glycerate <=> 3-Phospho-D-glycerate. Reaction R01514.
(10) From the product of step 7: Glycine <=> Ammonia. Glycine + Tetrahydrofolate + NAD+ <=> 5,10-Methylenetetrahydrofolate + Ammonia + CO2 + NADH + H+ (R01221, EC 1.4.1.27). Catalysed by dihydrolipoyl dehydrogenase: dldh (139286614); glycine cleavage system T protein (aminomethyltransferase): amt (139289256); glycine cleavage system H protein: 139286715, gcshb (139286776).

[Ornithine-ammonia cycle (module M00978, partly present)]
(1) Ammonia <=> L-Glutamine. ATP + L-Glutamate + Ammonia <=> ADP + Orthophosphate + L-Glutamine (R00253, EC 6.3.1.2). Catalysed by glutamine synthetase: glulb (139287355), 139300912.
(2) L-Glutamine <=> Carbamoyl phosphate. 2 ATP + L-Glutamine + HCO3- + H2O <=> 2 ADP + Orthophosphate + L-Glutamate + Carbamoyl phosphate (R00575, EC 6.3.5.5). Catalysed by carbamoyl-phosphate synthase / aspartate carbamoyltransferase / dihydroorotase: cad (139301831).
(3) Carbamoyl phosphate <=> L-Citrulline. Carbamoyl phosphate + L-Ornithine <=> Orthophosphate + L-Citrulline (R01398, EC 2.1.3.3). Catalysed by ornithine carbamoyltransferase: otc (139292318).
(4) L-Citrulline <=> N-(L-Arginino)succinate. ATP + L-Citrulline + L-Aspartate <=> AMP + Diphosphate + N-(L-Arginino)succinate (R01954, EC 6.3.4.5). Catalysed by argininosuccinate synthase: ass1 (139301452).
(5) N-(L-Arginino)succinate <=> L-Arginine. N-(L-Arginino)succinate <=> Fumarate + L-Arginine (R01086, EC 4.3.2.1). Catalysed by argininosuccinate lyase: asl (139295072).
(6) L-Arginine <=> CO2 + Ammonia. Reaction R13308.

[Glyoxylate cycle (module M00012, partly present)]
(1) Acetyl-CoA + Oxaloacetate <=> Citrate. Citrate + CoA <=> Acetyl-CoA + H2O + Oxaloacetate (R00351, EC 2.3.3.1). Catalysed by citrate synthase: cs (139288577).
(2) Citrate <=> cis-Aconitate. Citrate <=> cis-Aconitate + H2O (R01325, EC 4.2.1.3). Catalysed by aconitate hydratase: 139300130, aco2 (139303135), aco1 (139305671).
(3) cis-Aconitate <=> Isocitrate. Isocitrate <=> cis-Aconitate + H2O (R01900, EC 4.2.1.3). Catalysed by aconitate hydratase: 139300130, aco2, aco1.
(4) Isocitrate <=> Glyoxylate. Reaction R00479.
(5) Acetyl-CoA + Glyoxylate => (S)-Malate. Reaction R00472 or R00473 then R10612.
(6) (S)-Malate <=> Oxaloacetate. (S)-Malate + NAD+ <=> Oxaloacetate + NADH + H+ (R00342, EC 1.1.1.37). Catalysed by malate dehydrogenase: mdh1ab (139293889), 139295342; malate dehydrogenase: mdh2 (139290631).

[Further reactions]
Obtusifoliol <=> 4alpha-Methyl-5alpha-ergosta-8,14,24(28)-trien-3beta-ol. Obtusifoliol + 3 [Reduced NADPH---hemoprotein reductase] + 3 Oxygen <=> 4alpha-Methyl-5alpha-ergosta-8,14,24(28)-trien-3beta-ol + Formate + 3 [Oxidized NADPH---hemoprotein reductase] + 4 H2O (R05731, EC 1.14.14.154). Catalysed by sterol 14alpha-demethylase: cyp51a1.
4alpha-Methyl-5alpha-ergosta-8,14,24(28)-trien-3beta-ol <=> 4alpha-Methylfecosterol. 4alpha-Methyl-5alpha-ergosta-8,14,24(28)-trien-3beta-ol + NADPH + H+ <=> 4alpha-Methylfecosterol + NADP+ (R07483, EC 1.3.1.70). Catalysed by Delta14-sterol reductase: tm7sf2.
4alpha-Methylfecosterol <=> 24-Methylenelophenol (R07484, EC 5.3.3.5). Catalysed by cholestenol Delta-isomerase: ebp (139289419).
Delta7-Avenasterol <=> 5-Dehydroavenasterol. Delta7-Avenasterol + 2 Ferrocytochrome b5 + Oxygen + 2 H+ <=> 5-Dehydroavenasterol + 2 Ferricytochrome b5 + 2 H2O (R07486, EC 1.14.19.20). Catalysed by Delta7-sterol 5-desaturase: 139287013, sc5d.
Isofucosterol <=> beta-Sitosterol. Isofucosterol + NADPH + H+ <=> beta-Sitosterol + NADP+ (R07488, EC 1.3.1.-). Catalysed by Delta24-sterol reductase: dhcr24 (139288251).
24-Methylenecholesterol <=> Campesterol. 24-Methylenecholesterol + NADPH + H+ <=> Campesterol + NADP+ (R07493, EC 1.3.1.-). Catalysed by Delta24-sterol reductase: dhcr24.
OPC8-CoA <=> trans-2-Enoyl-OPC8-CoA. OPC8-CoA + FAD <=> trans-2-Enoyl-OPC8-CoA + FADH2 (R07888, EC 1.3.3.6). Catalysed by acyl-CoA oxidase: acox1 (139293451), acox3 (139305743).
3-Oxo-OPC8-CoA <=> OPC6-CoA. OPC6-CoA + Acetyl-CoA <=> CoA + 3-Oxo-OPC8-CoA (R07891, EC 2.3.1.16). Catalysed by acetyl-CoA acyltransferase 1: acaa1.
OPC6-CoA <=> trans-2-Enoyl-OPC6-CoA. OPC6-CoA + FAD <=> trans-2-Enoyl-OPC6-CoA + FADH2 (R07892, EC 1.3.3.6). Catalysed by acyl-CoA oxidase: acox1, acox3.
3-Oxo-OPC6-CoA <=> OPC4-CoA. OPC4-CoA + Acetyl-CoA <=> CoA + 3-Oxo-OPC6-CoA (R07895, EC 2.3.1.16). Catalysed by acetyl-CoA acyltransferase 1: acaa1.
OPC4-CoA <=> trans-2-Enoyl-OPC4-CoA. OPC4-CoA + FAD <=> trans-2-Enoyl-OPC4-CoA + FADH2 (R07896, EC 1.3.3.6). Catalysed by acyl-CoA oxidase: acox1, acox3.
3-Oxo-OPC4-CoA <=> (+)-7-Isojasmonic acid CoA. (+)-7-Isojasmonic acid CoA + Acetyl-CoA <=> CoA + 3-Oxo-OPC4-CoA (R07899, EC 2.3.1.16). Catalysed by acetyl-CoA acyltransferase 1: acaa1.
3-Methyl-2-oxobutanoic acid <=> L-Valine. L-Valine + 2-Oxoglutarate <=> 3-Methyl-2-oxobutanoic acid + L-Glutamate (R01214, EC 2.6.1.42). Catalysed by branched-chain amino acid aminotransferase: bcat2 (139299827), bcat1 (139304988).
(S)-3-Methyl-2-oxopentanoic acid <=> L-Isoleucine. L-Isoleucine + 2-Oxoglutarate <=> (S)-3-Methyl-2-oxopentanoic acid + L-Glutamate (R02199, EC 2.6.1.42). Catalysed by branched-chain amino acid aminotransferase: bcat2, bcat1.
L-Glutamate <=> L-Glutamyl-tRNA(Glu). tRNA(Glu) + L-Glutamate + ATP <=> L-Glutamyl-tRNA(Glu) + Diphosphate + AMP (R05578, EC 6.1.1.17). Catalysed by glutamyl-tRNA synthetase: ears2 (139298940); bifunctional glutamyl/prolyl-tRNA synthetase: eprs1 (139284482).
alpha-D-Sedoheptulopyranose 7-phosphate <=> 2-epi-5-epi-Valiolone. alpha-D-Sedoheptulopyranose 7-phosphate <=> 2-epi-5-epi-Valiolone + Orthophosphate (R10937, EC 4.2.3.152). Catalysed by 2-epi-5-epi-valiolone synthase: eevs (139283442).
Riboflavin <=> FMN. ATP + Riboflavin <=> ADP + FMN (R00549, EC 2.7.1.26). Catalysed by riboflavin kinase: rfk (139284175).
FMN <=> FAD. ATP + FMN <=> Diphosphate + FAD (R00161, EC 2.7.7.2). Catalysed by FAD synthetase: flad1 (139290392).
4-Hydroxybenzoate + all-trans-Polyprenyl diphosphate <=> 4-Hydroxy-3-polyprenylbenzoate. all-trans-Polyprenyl diphosphate + 4-Hydroxybenzoate <=> 4-Hydroxy-3-polyprenylbenzoate + Diphosphate (R05000, EC 2.5.1.39). Catalysed by 4-hydroxybenzoate polyprenyltransferase: coq2 (139284026).
2-Methoxy-6-all-trans-polyprenyl-1,4-benzoquinol <=> 5-Methoxy-2-methyl-3-(all-trans-polyprenyl)benzene-1,4-diol. S-Adenosyl-L-methionine + 2-Methoxy-6-all-trans-polyprenyl-1,4-benzoquinol <=> S-Adenosyl-L-homocysteine + 5-Methoxy-2-methyl-3-(all-trans-polyprenyl)benzene-1,4-diol (R09737, EC 2.1.1.201). Catalysed by 2-methoxy-6-polyprenyl-1,4-benzoquinol methylase: coq5 (139284567).
D-Mannose 6-phosphate <=> D-Mannose 1-phosphate (R01818, EC 5.4.2.8). Catalysed by phosphomannomutase: pmm2 (139291135), 139300197.
D-Mannose 1-phosphate <=> GDP-mannose. GTP + D-Mannose 1-phosphate <=> Diphosphate + GDP-mannose (R00885, EC 2.7.7.13). Catalysed by mannose-1-phosphate guanylyltransferase: gmppb (139282282), gmppaa (139292433).
L-Methionine <=> S-Adenosyl-L-methionine. Orthophosphate + Diphosphate + S-Adenosyl-L-methionine <=> ATP + L-Methionine + H2O (R00177, EC 2.5.1.6). Catalysed by S-adenosylmethionine synthetase: mat2ab (139283945), mat1a (139294155), mat2b (139295234), mat2aa (139301128), mat2al (139301180), 139303101.
L-Tryptophan <=> Tryptamine. L-Tryptophan <=> Tryptamine + CO2 (R00685, EC 4.1.1.105, 4.1.1.28). Catalysed by aromatic-L-amino-acid/L-tryptophan decarboxylase: ddc (139290400).
dTDP-glucose <=> dTDP-4-oxo-6-deoxy-D-glucose. dTDP-glucose <=> dTDP-4-oxo-6-deoxy-D-glucose + H2O (R06513, EC 4.2.1.46). Catalysed by dTDP-glucose 4,6-dehydratase: 139306641.
Phenylpyruvate <=> L-Phenylalanine. L-Phenylalanine + 2-Oxoglutarate <=> Phenylpyruvate + L-Glutamate (R00694, EC 2.6.1.1, 2.6.1.5). Catalysed by tyrosine aminotransferase: tat (139287015); aspartate aminotransferase, cytoplasmic: got1l1 (139284647), got1 (139294143), 139295210; aspartate aminotransferase, mitochondrial: 139283892.
24-Methylenecholesterol <=> 24-epi-Campesterol. 24-Methylenecholesterol + NADPH + H+ <=> 24-epi-Campesterol + NADP+ (R11096, EC 1.3.1.-). Catalysed by Delta24-sterol reductase: dhcr24.
trans,trans-Farnesyl diphosphate <=> ditrans,polycis-Polyprenyl diphosphate. trans,trans-Farnesyl diphosphate + n Isopentenyl diphosphate <=> ditrans,polycis-Polyprenyl diphosphate + n Diphosphate (R05556, EC 2.5.1.87). Catalysed by ditrans,polycis-polyprenyl diphosphate synthase: dhdds (139290582); dehydrodolichyl diphosphate syntase complex subunit NUS1: nus1 (139302341).
trans,trans-Farnesyl diphosphate <=> all-trans-Decaprenyl diphosphate. trans,trans-Farnesyl diphosphate + 7 Isopentenyl diphosphate <=> all-trans-Decaprenyl diphosphate + 7 Diphosphate (R09249, EC 2.5.1.91). Catalysed by decaprenyl-diphosphate synthase subunit 2: pdss2 (139297957).
trans,trans-Farnesyl diphosphate <=> S-Farnesyl protein. trans,trans-Farnesyl diphosphate + Protein-cysteine <=> S-Farnesyl protein + Diphosphate (R09844, EC 2.5.1.58). Catalysed by protein farnesyltransferase subunit beta: fntb (139302191); protein farnesyltransferase/geranylgeranyltransferase type-1 subunit alpha: fnta (139291401).
S-Farnesyl protein <=> Protein C-terminal S-farnesyl-L-cysteine. S-Farnesyl protein + H2O <=> Protein C-terminal S-farnesyl-L-cysteine + Peptide (R09845, EC 3.4.24.84). Catalysed by STE24 endopeptidase: zmpste24 (139297991); intramembrane prenyl-peptidase: 139295298, rce1a (139306153).
Protein C-terminal S-farnesyl-L-cysteine <=> Protein C-terminal S-farnesyl-L-cysteine methyl ester. S-Adenosyl-L-methionine + Protein C-terminal S-farnesyl-L-cysteine <=> S-Adenosyl-L-homocysteine + Protein C-terminal S-farnesyl-L-cysteine methyl ester (R04496, EC 2.1.1.100). Catalysed by protein-S-isoprenylcysteine O-methyltransferase: icmt (139289509).
Farnesylcysteine <=> 2-trans,6-trans-Farnesal. Farnesylcysteine + Oxygen + H2O <=> 2-trans,6-trans-Farnesal + L-Cysteine + Hydrogen peroxide (R09562, EC 1.8.3.5, 1.8.3.6). Catalysed by prenylcysteine oxidase / farnesylcysteine lyase: pcyox1 (139301435).
Lanosterol <=> 4,4-Dimethyl-5alpha-cholesta-8,14,24-trien-3beta-ol. Lanosterol + 6 Reduced ferredoxin + 6 H+ + 3 Oxygen <=> 4,4-Dimethyl-5alpha-cholesta-8,14,24-trien-3beta-ol + Formate + 6 Oxidized ferredoxin + 4 H2O (R12323, EC 1.14.15.36). Catalysed by sterol 14alpha-demethylase: cyp51a1.
Zymosterol <=> 5alpha-Cholest-8-en-3beta-ol. Zymosterol + NADPH + H+ <=> 5alpha-Cholest-8-en-3beta-ol + NADP+ (R07498, EC 1.3.1.72). Catalysed by Delta24-sterol reductase: dhcr24.
Acetyl-CoA + Oxaloacetate <=> Citrate. ATP + Citrate + CoA <=> ADP + Orthophosphate + Acetyl-CoA + Oxaloacetate (R00352, EC 2.3.3.8). Catalysed by ATP citrate (pro-S)-lyase: aclya (139299606), aclyb (139302998).
Acetyl-CoA <=> Malonyl-CoA. ATP + Acetyl-CoA + HCO3- <=> ADP + Orthophosphate + Malonyl-CoA (R00742, EC 6.4.1.2). Catalysed by acetyl-CoA carboxylase / biotin carboxylase 2: acacb (139283629); acetyl-CoA carboxylase / biotin carboxylase 1: acaca (139295555).
Acetaldehyde <=> Acetate. Acetaldehyde + NAD+ + H2O <=> Acetate + NADH + H+ (R00710, EC 1.2.1.3). Catalysed by aldehyde dehydrogenase (NAD+): 139284933, 139284942, 139289772, aldh3a2b (139295058), aldh16a1 (139300359); aldehyde dehydrogenase family 9 member A1: aldh9a1a.1 (139287485), aldh9a1b (139296519); aldehyde dehydrogenase family 7 member A1: aldh7a1 (139287807).
Acetate <=> Acetyl-CoA. ATP + Acetate + CoA <=> AMP + Diphosphate + Acetyl-CoA (R00235, EC 6.2.1.1). Catalysed by acetyl-CoA synthetase: acss2 (139288752), acss1 (139293929), acss2l (139296106), 139301872.
Propanoyl-CoA + Acetyl-CoA <=> 2-Methylacetoacetyl-CoA. Propanoyl-CoA + Acetyl-CoA <=> CoA + 2-Methylacetoacetyl-CoA (R00927, EC 2.3.1.16). Catalysed by acetyl-CoA acyltransferase 2: acaa2; acetyl-CoA acyltransferase: hadhb; acetyl-CoA acyltransferase 1: acaa1.
cis-beta-D-Glucosyl-2-hydroxycinnamate <=> cis-2-Hydroxycinnamate. cis-beta-D-Glucosyl-2-hydroxycinnamate + H2O <=> cis-2-Hydroxycinnamate + D-Glucose (R04998, EC 3.2.1.21). Catalysed by beta-glucosidase: gba3 (139306092).
Acetaldehyde <=> Acetate. Acetaldehyde + NADP+ + H2O <=> Acetate + NADPH + H+ (R00711, EC 1.2.1.5). Catalysed by aldehyde dehydrogenase (NAD(P)+): aldh3b4 (139283877), aldh3b1 (139299686).
Very-long-chain acyl-CoA + Malonyl-CoA <=> Very-long-chain 3-oxoacyl-CoA. Very-long-chain acyl-CoA + Malonyl-CoA <=> Very-long-chain 3-oxoacyl-CoA + CO2 + CoA (R10825, EC 2.3.1.199). Catalysed by elongation of very long chain fatty acids protein 5: elovl5 (139294242); elongation of very long chain fatty acids protein 4: elovl8b (139288329), elovl4a (139290728), elovl8a (139296461), 139302233; elongation of very long chain fatty acids protein 7: elovl7a (139283722).
4-Hydroxybenzoate + all-trans-Nonaprenyl diphosphate <=> 3-Nonaprenyl-4-hydroxybenzoate. all-trans-Nonaprenyl diphosphate + 4-Hydroxybenzoate <=> Diphosphate + 3-Nonaprenyl-4-hydroxybenzoate (R07273, EC 2.5.1.39). Catalysed by 4-hydroxybenzoate polyprenyltransferase: coq2.
(9Z,12Z,15Z)-Octadecatrienoic acid <=> Stearidonic acid. (9Z,12Z,15Z)-Octadecatrienoic acid + Reduced acceptor + Oxygen <=> Stearidonic acid + Acceptor + 2 H2O (R07861, EC 1.14.19.-). Catalysed by acyl-CoA 6-desaturase (Delta-6 desaturase): fads2 (139286395).
L-Aspartate <=> Oxaloacetate. L-Aspartate + 2-Oxoglutarate <=> Oxaloacetate + L-Glutamate (R00355, EC 2.6.1.1). Catalysed by aspartate aminotransferase, cytoplasmic: got1l1, got1, 139295210; aspartate aminotransferase, mitochondrial: 139283892.
Pyruvate <=> Phosphoenolpyruvate. ATP + Pyruvate <=> ADP + Phosphoenolpyruvate (R00200, EC 2.7.1.40). Catalysed by pyruvate kinase: pkmb (139286028), pklr (139289667), pkma (139290670).
Pyruvate <=> Acetyl-CoA. Pyruvate + CoA + NAD+ <=> Acetyl-CoA + CO2 + NADH + H+ (R00209, EC 1.2.1.104). Catalysed by pyruvate dehydrogenase E1 component subunit beta: pdhb (139282935); dihydrolipoyl dehydrogenase: dldh; pyruvate dehydrogenase E2 component (dihydrolipoyllysine-residue acetyltransferase): dlat (139295141).
Oxaloacetate <=> Phosphoenolpyruvate. GTP + Oxaloacetate <=> GDP + Phosphoenolpyruvate + CO2 (R00431, EC 4.1.1.32). Catalysed by phosphoenolpyruvate carboxykinase (GTP): pck1 (139282285), pck2 (139303940).
Oxaloacetate <=> Phosphoenolpyruvate. ITP + Oxaloacetate <=> IDP + Phosphoenolpyruvate + CO2 (R00726, EC 4.1.1.32). Catalysed by phosphoenolpyruvate carboxykinase (GTP): pck1, pck2.
Sinapyl alcohol <=> Syringyl lignin (R03919, EC 1.11.1.7). Catalysed by peroxiredoxin 6: prdx6 (139287370), 139296421.
3,4-Dihydroxy-L-phenylalanine <=> Dopamine. 3,4-Dihydroxy-L-phenylalanine <=> Dopamine + CO2 (R02080, EC 4.1.1.28). Catalysed by aromatic-L-amino-acid/L-tryptophan decarboxylase: ddc.
Dopamine <=> 3,4-Dihydroxyphenylacetaldehyde. Dopamine + H2O + Oxygen <=> 3,4-Dihydroxyphenylacetaldehyde + Ammonia + Hydrogen peroxide (R04300, EC 1.4.3.21, 1.4.3.4). Catalysed by monoamine oxidase: maoa (139292461), 139301663; primary-amine oxidase: 139300366.
L-Tyrosine <=> 3-(4-Hydroxyphenyl)pyruvate. L-Tyrosine + H2O + Oxygen <=> 3-(4-Hydroxyphenyl)pyruvate + Ammonia + Hydrogen peroxide (R00729, EC 1.4.3.2). Catalysed by L-amino-acid oxidase: il4i1 (139285162), 139305720.
L-Tyrosine <=> 3-(4-Hydroxyphenyl)pyruvate. L-Tyrosine + 2-Oxoglutarate <=> 3-(4-Hydroxyphenyl)pyruvate + L-Glutamate (R00734, EC 2.6.1.1, 2.6.1.5). Catalysed by tyrosine aminotransferase: tat; aspartate aminotransferase, cytoplasmic: got1l1, got1, 139295210; aspartate aminotransferase, mitochondrial: 139283892.
L-Tyrosine <=> Tyramine. L-Tyrosine <=> Tyramine + CO2 (R00736, EC 4.1.1.28). Catalysed by aromatic-L-amino-acid/L-tryptophan decarboxylase: ddc.
L-Tyrosine <=> 3,4-Dihydroxy-L-phenylalanine. L-Tyrosine + Tetrahydrobiopterin + Oxygen <=> 3,4-Dihydroxy-L-phenylalanine + 4a-Hydroxytetrahydrobiopterin (R07212, EC 1.14.16.2). Catalysed by tyrosine 3-monooxygenase: th (139286082), th2 (139304755).
Coniferyl alcohol <=> Guaiacyl lignin (R02596, EC 1.11.1.7). Catalysed by peroxiredoxin 6: prdx6, 139296421.
4-Coumaryl alcohol <=> p-Hydroxyphenyl lignin (R04007, EC 1.11.1.7). Catalysed by peroxiredoxin 6: prdx6, 139296421.
Dimethylallyl diphosphate <=> tRNA containing 6-isopentenyladenosine. Dimethylallyl diphosphate + tRNA adenine <=> Diphosphate + tRNA containing 6-isopentenyladenosine (R01122, EC 2.5.1.75). Catalysed by tRNA dimethylallyltransferase: trit1 (139299053).
Menaquinone <=> Menaquinol. Menaquinone + H+ + NADH <=> Menaquinol + NAD+ (R02964, EC 1.6.5.2). Catalysed by NAD(P)H dehydrogenase (quinone): nqo1 (139282496), 139292497.
Menaquinol <=> 2,3-Epoxymenaquinone. 2,3-Epoxymenaquinone + Gla protein + H2O <=> Menaquinol + Gla protein precursor + CO2 + Oxygen (R09991, EC 4.1.1.90). Catalysed by vitamin K-dependent gamma-carboxylase: ggcx (139301142).
Menaquinone <=> 2,3-Epoxymenaquinone. 2,3-Epoxymenaquinone + Dithiothreitol <=> Menaquinone + Oxidized dithiothreitol + H2O (R09992, EC 1.17.4.4). Catalysed by vitamin-K-epoxide reductase (warfarin-sensitive): vkorc1l1 (139295549), vkorc1 (139303418).
Phylloquinol <=> Phylloquinone. Phylloquinone + NADH + H+ <=> Phylloquinol + NAD+ (R03816, EC 1.6.5.2). Catalysed by NAD(P)H dehydrogenase (quinone): nqo1, 139292497.
Phylloquinone <=> Vitamin K1 epoxide. Phylloquinone + Oxidized dithiothreitol + H2O <=> Vitamin K1 epoxide + Dithiothreitol (R03511, EC 1.17.4.4). Catalysed by vitamin-K-epoxide reductase (warfarin-sensitive): vkorc1l1, vkorc1.
Phylloquinol <=> Vitamin K1 epoxide. Gla protein + Vitamin K1 epoxide + H2O <=> Gla protein precursor + Phylloquinol + CO2 + Oxygen (R05144, EC 4.1.1.90). Catalysed by vitamin K-dependent gamma-carboxylase: ggcx.
L-Histidine <=> Histamine. L-Histidine <=> Histamine + CO2 (R01167, EC 4.1.1.22). Catalysed by histidine decarboxylase: hdc (139283500).
2-Oxoglutarate <=> Succinyl-CoA. 2-Oxoglutarate + CoA + NAD+ <=> Succinyl-CoA + CO2 + NADH + H+ (R08549, EC 1.2.1.105). Catalysed by 2-oxoglutarate dehydrogenase E1 component: ogdha (139283660), ogdhl (139294584), ogdhb (139300942); dihydrolipoyl dehydrogenase: dldh; 2-oxoglutarate dehydrogenase E2 component (dihydrolipoamide succinyltransferase): dlst (139297650), 139302066.
L-Glutamate <=> L-Glutamyl 5-phosphate. ATP + L-Glutamate <=> ADP + L-Glutamyl 5-phosphate (R00239, EC 2.7.2.11). Catalysed by delta-1-pyrroline-5-carboxylate synthetase: 139294161, aldh18a1 (139303394).
L-Glutamate <=> N-Acetyl-L-glutamate. Acetyl-CoA + L-Glutamate <=> CoA + N-Acetyl-L-glutamate (R00259, EC 2.3.1.1). Catalysed by N-acetylglutamate synthase: nags (139300301).
Uroporphyrinogen I <=> Coproporphyrinogen I. Uroporphyrinogen I <=> Coproporphyrinogen I + 4 CO2 (R04972, EC 4.1.1.37). Catalysed by uroporphyrinogen decarboxylase: urod.
Coproporphyrinogen III <=> Coproporphyrin III. Coproporphyrinogen III + 3 Oxygen <=> Coproporphyrin III + 3 Hydrogen peroxide (R04178, EC 1.3.3.15). Catalysed by protoporphyrinogen/coproporphyrinogen III oxidase: ppox.
Heme <=> Biliverdin. Heme + 3 [Reduced NADPH---hemoprotein reductase] + 3 Oxygen <=> Biliverdin + CO + Fe2+ + 3 [Oxidized NADPH---hemoprotein reductase] + 3 H2O (R00311, EC 1.14.14.18). Catalysed by heme oxygenase 1: 139293651, hmox1a (139299670).
Heme <=> Heme O. Heme + H2O + trans,trans-Farnesyl diphosphate <=> Heme O + Diphosphate (R07411, EC 2.5.1.141). Catalysed by heme o synthase: cox10 (139303411).
3-Phospho-D-glycerate <=> 3-Phospho-D-glyceroyl phosphate. ATP + 3-Phospho-D-glycerate <=> ADP + 3-Phospho-D-glyceroyl phosphate (R01512, EC 2.7.2.3). Catalysed by phosphoglycerate kinase: pgk1 (139295167).
L-Serine <=> Pyruvate. L-Serine <=> Pyruvate + Ammonia (R00220, EC 4.3.1.17, 4.3.1.19). Catalysed by threonine dehydratase: 139294717; L-serine/L-threonine ammonia-lyase: 139284507, sdsl (139297725).
L-Serine <=> O-Phospho-L-serine. O-Phospho-L-serine + H2O <=> L-Serine + Orthophosphate (R00582, EC 3.1.3.3). Catalysed by phosphoserine phosphatase: psph (139285259).
O-Phospho-L-serine <=> 3-Phosphonooxypyruvate. O-Phospho-L-serine + 2-Oxoglutarate <=> 3-Phosphonooxypyruvate + L-Glutamate (R04173, EC 2.6.1.52). Catalysed by phosphoserine aminotransferase: psat1 (139284411).
L-Serine <=> L-Cysteine. L-Serine + Hydrogen sulfide <=> L-Cysteine + H2O (R00891, EC 4.2.1.22). Catalysed by cystathionine beta-synthase: cbsb (139292638), cbsa (139306515).
L-Serine <=> L-Cystathionine. L-Serine + L-Homocysteine <=> L-Cystathionine + H2O (R01290, EC 4.2.1.22). Catalysed by cystathionine beta-synthase: cbsb, cbsa.
L-Cystathionine <=> L-Homocysteine. L-Cystathionine + H2O <=> L-Homocysteine + Ammonia + Pyruvate (R01286, EC 4.4.1.13). Catalysed by kynurenine---oxoglutarate transaminase / cysteine-S-conjugate beta-lyase / glutamine---phenylpyruvate transaminase: 139287590, kyat1 (139300971).
L-Homocysteine <=> L-Methionine. 5-Methyltetrahydrofolate + L-Homocysteine <=> Tetrahydrofolate + L-Methionine (R00946, EC 2.1.1.13). Catalysed by 5-methyltetrahydrofolate--homocysteine methyltransferase: mtr (139303361).
2-Oxo-5-methylthiopentanoic acid <=> Homomethionine. 2-Oxo-5-methylthiopentanoic acid + L-Amino acid <=> Homomethionine + 2-Oxo acid (R08622, EC 2.6.1.-). Catalysed by branched-chain amino acid aminotransferase: bcat2, bcat1.
L-Homocysteine <=> L-Methionine. Betaine + L-Homocysteine <=> N,N-Dimethylglycine + L-Methionine (R02821, EC 2.1.1.5). Catalysed by betaine-homocysteine S-methyltransferase: 139284166, 139284204.
L-Homocysteine <=> L-Methionine. S-Methyl-L-methionine + L-Homocysteine <=> 2 L-Methionine (R11063, EC 2.1.1.10). Catalysed by homocysteine S-methyltransferase: 139287853.
D-Glycerate <=> 2-Phospho-D-glycerate. D-Glycerate + ATP <=> 2-Phospho-D-glycerate + ADP (R08572, EC 2.7.1.165). Catalysed by glycerate 2-kinase: glyctk (139282563).
2-Phospho-D-glycerate <=> Phosphoenolpyruvate. 2-Phospho-D-glycerate <=> Phosphoenolpyruvate + H2O (R00658, EC 4.2.1.11). Catalysed by enolase 1/2/3: eno1b (139283302), eno1a (139289588), 139289815, 139298519, eno3 (139305604); enolase 4: eno4 (139294639).
2-Phospho-D-glycerate <=> 3-Phospho-D-glycerate (R01518, EC 5.4.2.11). Catalysed by 2,3-bisphosphoglycerate-dependent phosphoglycerate mutase: 139293996, pgam1b (139297334), pgam2 (139301137); bisphosphoglycerate/phosphoglycerate mutase: bpgm (139286687).
Ammonia <=> L-Glutamine. L-Glutamine + H2O <=> L-Glutamate + Ammonia (R00256, EC 3.5.1.2, 6.3.5.5). Catalysed by glutaminase: gls2b (139283128), glsl (139287100), gls2a (139288639), glsb (139292103), glsa (139306614); carbamoyl-phosphate synthase / aspartate carbamoyltransferase / dihydroorotase: cad.
L-Proline <=> (S)-1-Pyrroline-5-carboxylate. L-Proline + NAD+ <=> (S)-1-Pyrroline-5-carboxylate + NADH + H+ (R01248, EC 1.5.1.2). Catalysed by pyrroline-5-carboxylate reductase: pycr3 (139287932), pycr1b (139295323), pycr1a (139300153).
L-Proline <=> (S)-1-Pyrroline-5-carboxylate. L-Proline + NADP+ <=> (S)-1-Pyrroline-5-carboxylate + NADPH + H+ (R01251, EC 1.5.1.2). Catalysed by pyrroline-5-carboxylate reductase: pycr3, pycr1b, pycr1a.
L-Proline <=> (S)-1-Pyrroline-5-carboxylate. L-Proline + Quinone <=> (S)-1-Pyrroline-5-carboxylate + Hydroquinone (R01253, EC 1.5.5.2). Catalysed by proline dehydrogenase: prodhb (139283891), prodha (139301073).
ATP + Glycerol <=> ADP + sn-Glycerol 3-phosphate (R00847, EC 2.7.1.30). Catalysed by glycerol kinase: 139292090, 139306530.
ATP + Glycerone <=> ADP + Glycerone phosphate (R01011, EC 2.7.1.29). Catalysed by triose/dihydroxyacetone kinase / FAD-AMP lyase (cyclizing): tkfc (139305829).
ADP <=> ATP. ATP + H2O <=> ADP + Orthophosphate (R00086, EC 3.6.1.15, 3.6.1.5). Catalysed by apyrase: entpd3 (139290265), entpd1 (139303344); nucleoside-triphosphatase: ntpcr (139294376).
ATP + 1-Acylglycerol <=> ADP + 1-Acyl-sn-glycerol 3-phosphate (R02757, EC 2.7.1.94). Catalysed by acylglycerol kinase: agk (139286768).
Links 1-Acylglycerol and Glycerol. 1-Acylglycerol + H2O <=> Glycerol + Fatty acid (R01351, EC 3.1.1.23). Catalysed by acylglycerol lipase: mgll (139289225); abhydrolase domain-containing protein 16A: abhd16a (139289941).
